KBase model GCF_000237145.1: Pantothenate and CoA biosynthesis
Organism: Actinoplanes sp. SE50/110
11 reactions and 12 genes.
The model file names no subsystems; reactions are grouped by the subsystem or pathway that their identifiers have in BiGG, VMH, KEGG or MetaCyc, so a group may be only a fragment of its pathway.

1. CoA:apo-[acyl-carrier-protein] pantetheinephosphotransferase (rxn06023_c0), EC 2.7.8.-, 2.7.8.7
   CoA + apo-ACP <=> Adenosine 3-5-bisphosphate + ACP  (cytosol)
   Genes: ACPL_RS03685

2. ATP:pantothenate 4'-phosphotransferase (rxn12510_c0), EC 2.7.1.33
   ATP + PAN <=> ADP + H+ + 4-phosphopantothenate  (cytosol)
   Genes: ACPL_RS39435 or (ACPL_RS13890 and ACPL_RS11490)

3. (R)-4'-Phosphopantothenate:L-cysteine ligase (rxn09177_c0), EC 6.3.2.5
   CTP + L-Cysteine + 4-phosphopantothenate => PPi + CMP + 2 H+ + (R)-4'-Phosphopantothenoyl-L-cysteine  (cytosol)
   Genes: ACPL_RS31480

4. N-[(R)-4'-Phosphopantothenoyl]-L-cysteine carboxy-lyase (rxn02341_c0), EC 4.1.1.36
   H+ + (R)-4'-Phosphopantothenoyl-L-cysteine => CO2 + Phosphopantetheine  (cytosol)
   Genes: ACPL_RS31480

5. ATP:pantetheine-4'-phosphate adenylyltransferase (rxn02175_c0), EC 2.7.7.3
   ATP + Phosphopantetheine <=> PPi + Dephospho-CoA  (cytosol)
   Genes: ACPL_RS35745

6. ATP:dephospho-CoA 3'-phosphotransferase (rxn00100_c0), EC 2.7.1.24
   ATP + Dephospho-CoA => ADP + CoA + H+  (cytosol)
   Genes: ACPL_RS08630

7. (R)-4'-Phosphopantothenate:L-cysteine ligase (rxn12512_c0), EC 6.3.2.5, 6.3.2.51
   ATP + L-Cysteine + 4-phosphopantothenate => PPi + AMP + 2 H+ + (R)-4'-Phosphopantothenoyl-L-cysteine  (cytosol)
   Genes: ACPL_RS31480

8. (R)-Pantoate:NADP+ 2-oxidoreductase (rxn01790_c0), EC 1.1.1.169
   NADP + Pantoate <=> NADPH + H+ + 2-Dehydropantoate  (cytosol)
   Genes: ACPL_RS35990 or (ACPL_RS32250 and ACPL_RS15120)

9. 5,10-Methylenetetrahydrofolate:3-methyl-2-oxobutanoate hydroxymethyltransferase (rxn00912_c0), EC 2.1.2.11
   H2O + 3-Methyl-2-oxobutanoate + 5-10-Methylenetetrahydrofolate <=> Tetrahydrofolate + 2-Dehydropantoate  (cytosol)
   Genes: ACPL_RS07285

10. 2,3-Dihydroxy-3-methylbutanoate:NADP+ oxidoreductase (isomerizing) (rxn02186_c0), EC 1.1.1.86
   NADPH + H+ + ALCTT <=> NADP + 2,3-Dihydroxy-isovalerate  (cytosol)
   Genes: ACPL_RS35990

11. 2,3-Dihydroxy-3-methylbutanoate hydro-lyase (rxn00898_c0), EC 4.2.1.9
   2,3-Dihydroxy-isovalerate => H2O + 3-Methyl-2-oxobutanoate  (cytosol)
   Genes: ACPL_RS36010

Genes: ACPL_RS31480, ACPL_RS36010, ACPL_RS08630, ACPL_RS35745, ACPL_RS03685, ACPL_RS39435, ACPL_RS13890, ACPL_RS11490, ACPL_RS35990, ACPL_RS32250, ACPL_RS15120, ACPL_RS07285